Lysosome - Pteropus vampyrus (Indian flying fox)
KEGG pathway pgig04142
Organism: Pteropus vampyrus (Indian flying fox) (Eukaryotes > Animals > Mammals > Chiroptera)
Genes are placed on KEGG's reference pathway by orthology. The organism may not use every step.
Class: Cellular Processes > Transport and catabolism

## Genes
PIKFYVE (120587593): 1-phosphatidylinositol-3-phosphate 5-kinase [K00921; EC 2.7.1.150]
LIPA (120609343): lysosomal acid lipase/cholesteryl ester hydrolase [K01052; EC 3.1.1.13]
PPT1 (120614008): palmitoyl-protein thioesterase [K01074; EC 3.1.2.22]
PPT2 (120618888): palmitoyl-protein thioesterase [K01074; EC 3.1.2.22]
NAGPA (120620359): N-acetylglucosamine-1-phosphodiester alpha-N-acetylglucosaminidase [K01125; EC 3.1.4.45]
GALNS (120622885): N-acetylgalactosamine-6-sulfatase [K01132; EC 3.1.6.4]
ARSA (120602815): arylsulfatase A [K01134; EC 3.1.6.8]
ARSB (120612465): arylsulfatase B [K01135; EC 3.1.6.12]
IDS (120608677): iduronate 2-sulfatase [K01136; EC 3.1.6.13]
GNS (120605014): N-acetylglucosamine-6-sulfatase [K01137; EC 3.1.6.14]
DNASE2B (120583273): deoxyribonuclease II [K01158; EC 3.1.22.1]
DNASE2 (120618529): deoxyribonuclease II [K01158; EC 3.1.22.1]
NEU1 (120618907): sialidase-1 [K01186; EC 3.2.1.18]
GLA (120611558): alpha-galactosidase [K01189; EC 3.2.1.22]
MANBA (120591253): beta-mannosidase [K01192; EC 3.2.1.25]
GUSB (120591796): beta-glucuronidase [K01195; EC 3.2.1.31]
HYAL2 (120582382): hyaluronidase-2 [K01197; EC 3.2.1.35]
HYAL3 (120582383): hyaluronidase-3 [K01197; EC 3.2.1.35]
HYAL1 (120582385): hyaluronidase-1 [K01197; EC 3.2.1.35]
SPAM1 (120601060): hyaluronidase PH-20 [K01197; EC 3.2.1.35]
HYAL4 (120601119): hyaluronidase-4 [K01197; EC 3.2.1.35]
GBA (120592126): glucosylceramidase [K01201; EC 3.2.1.45]
GALC (120619586): galactosylceramidase [K01202; EC 3.2.1.46]
NAGLU (120611081): alpha-N-acetylglucosaminidase [K01205; EC 3.2.1.50]
FUCA1 (120595955): tissue alpha-L-fucosidase isoform X1 [K01206; EC 3.2.1.51]
FUCA2 (120607907): plasma alpha-L-fucosidase [K01206; EC 3.2.1.51]
IDUA (120582930): L-iduronidase [K01217; EC 3.2.1.76]
CTSC (120590510): dipeptidyl peptidase 1 isoform X1 [K01275; EC 3.4.14.1]
TPP1 (120590231): tripeptidyl-peptidase 1 [K01279; EC 3.4.14.9]
120608593: cathepsin G [K01319; EC 3.4.21.20]
CTSG (120608594): cathepsin G [K01319; EC 3.4.21.20]
CTSB (120613356): cathepsin B isoform X1 [K01363; EC 3.4.22.1]
120591553: procathepsin L [K01365; EC 3.4.22.15]
CTSL (120612928): LOW QUALITY PROTEIN: procathepsin L [K01365; EC 3.4.22.15]
120616912: procathepsin L-like [K01365; EC 3.4.22.15]
120617128: LOW QUALITY PROTEIN: procathepsin L-like [K01365; EC 3.4.22.15]
CTSH (120599346): pro-cathepsin H [K01366; EC 3.4.22.16]
CTSS (120585211): cathepsin S isoform X1 [K01368; EC 3.4.22.27]
LGMN (120619626): legumain [K01369; EC 3.4.22.34]
CTSK (120585212): cathepsin K [K01371; EC 3.4.22.38]
CTSF (120584795): cathepsin F [K01373; EC 3.4.22.41]
CTSO (120613438): cathepsin O [K01374; EC 3.4.22.42]
CTSD (120584626): cathepsin D [K01379; EC 3.4.23.5]
CTSE (120618005): cathepsin E [K01382; EC 3.4.23.34]
AGA (120618406): N4-(beta-N-acetylglucosaminyl)-L-asparaginase [K01444; EC 3.5.1.26]
SGSH (120600100): N-sulfoglucosamine sulfohydrolase [K01565; EC 3.10.1.1]
ATP6V1H (120607248): V-type proton ATPase subunit H isoform X1 [K02144]
ATP6V1A (120586637): V-type proton ATPase catalytic subunit A isoform X1 [K02145; EC 7.1.2.2]
ATP6V0D2 (120585571): V-type proton ATPase subunit d 2 [K02146]
ATP6V0D1 (120623071): V-type proton ATPase subunit d 1 isoform X1 [K02146]
ATP6V1B1 (120594507): V-type proton ATPase subunit B, kidney isoform [K02147]
ATP6V1B2 (120606610): V-type proton ATPase subunit B, brain isoform [K02147]
ATP6V1C1 (120595414): V-type proton ATPase subunit C 1 isoform X1 [K02148]
ATP6V1C2 (120621961): V-type proton ATPase subunit C 2 isoform X1 [K02148]
ATP6V1D (120612760): V-type proton ATPase subunit D [K02149]
ATP6V1E1 (120607358): V-type proton ATPase subunit E 1 [K02150]
ATP6V1E2 (120622103): V-type proton ATPase subunit E 2 [K02150]
ATP6V1F (120601220): V-type proton ATPase subunit F [K02151]
ATP6V1G1 (120605797): V-type proton ATPase subunit G 1 [K02152]
ATP6V1G2 (120618948): V-type proton ATPase subunit G 2 [K02152]
ATP6V1G3 (120619228): V-type proton ATPase subunit G 3 [K02152]
ATP6V0E2 (120601482): V-type proton ATPase subunit e 2 [K02153]
ATP6V0E1 (120615065): V-type proton ATPase subunit e 1 [K02153]
TCIRG1 (120584738): V-type proton ATPase 116 kDa subunit a3 isoform X1 [K02154]
ATP6V0A4 (120600989): V-type proton ATPase 116 kDa subunit a isoform X1 [K02154]
ATP6V0A1 (120611080): V-type proton ATPase 116 kDa subunit a1 isoform X1 [K02154]
ATP6V0A2 (120616118): V-type proton ATPase 116 kDa subunit a2 [K02154]
ATP6V0C (120620277): V-type proton ATPase 16 kDa proteolipid subunit [K02155]
ATP6V0B (120619469): V-type proton ATPase 21 kDa proteolipid subunit isoform X1 [K03661]
ATP6AP1 (120605892): V-type proton ATPase subunit S1 [K03662]
LAMTOR3 (120591252): ragulator complex protein LAMTOR3 isoform X1 [K04370]
CLTA (120598086): clathrin light chain A [K04644]
CLTB (120616541): LOW QUALITY PROTEIN: clathrin light chain B [K04645]
CLTCL1 (120606810): clathrin heavy chain 2 isoform X1 [K04646]
CLTC (120620823): clathrin heavy chain 1 isoform X1 [K04646]
MCOLN1 (120599237): mucolipin-1 isoform X1 [K04992]
MCOLN2 (120583283): mucolipin-2 isoform X1 [K04993]
MCOLN3 (120583285): mucolipin-3 [K04994]
CLCN7 (120620220): H(+)\/Cl(-) exchange transporter 7 [K05016]
TLR3 (120618460): toll-like receptor 3 [K05401]
TLR7 (120611402): toll-like receptor 7 [K05404]
ABCA2 (120599804): ATP-binding cassette, subfamily A (ABC1), member 2 [K05642]
ABCA5 (120600009): ATP-binding cassette, subfamily A (ABC1), member 5 [K05648]
ABCB9 (120616035): ATP-binding cassette, subfamily B (MDR/TAP), member 9 [K05656]
PLA2G15 (120593910): lysophospholipase III [K06129; EC 3.1.1.5]
CD63 (120604877): CD63 antigen [K06497]
CD68 (120589672): CD68 antigen [K06501]
LAMP2 (120599890): lysosome-associated membrane glycoprotein 2 isoform X1 [K06528]
LAMP1 (120615616): lysosome-associated membrane glycoprotein 1 [K06528]
CD164 (120608242): CD164 antigen [K06546]
LAMP3 (120592924): lysosomal-associated membrane protein 3 [K06562]
IGF2R (120617503): LOW QUALITY PROTEIN: cation-independent mannose-6-phosphate receptor [K06564]
MTOR (120585826): serine/threonine-protein kinase mTOR [K07203; EC 2.7.11.1]
RPTOR (120600162): regulatory-associated protein of mTOR isoform X1 [K07204]
RAB7A (120612143): ras-related protein Rab-7a [K07897; EC 3.6.5.2]
ARL8B (120582427): ADP-ribosylation factor-like protein 8 [K07955]
ARL8A (120619284): ADP-ribosylation factor-like protein 8 [K07955]
SLC2A6 (120599715): MFS transporter, SP family, solute carrier family 2 (facilitated glucose transporter), member 6 [K08144]
GNPTAB (120614963): UDP-N-acetylglucosamine-lysosomal-enzyme [K08239; EC 2.7.8.17]
MLST8 (120620262): target of rapamycin complex subunit LST8 isoform X1 [K08266]
BLOC1S4 (120582872): biogenesis of lysosome-related organelles complex 1 subunit 4 [K08366]
STX17 (120597158): syntaxin-17 [K08491]
SNAP29 (120606840): synaptosomal-associated protein 29 isoform X1 [K08509]
VAMP8 (120594597): vesicle-associated membrane protein 8 [K08512]
120588269: vesicle-associated membrane protein 714-like [K08515]
VAMP7 (120592790): vesicle-associated membrane protein 7 isoform X1 [K08515]
NAPSA (120615512): napsin-A [K08565; EC 3.4.23.-]
CTSZ (120603887): cathepsin Z [K08568; EC 3.4.18.1]
CTSW (120584826): cathepsin W [K08569; EC 3.4.22.-]
TFE3 (120587075): transcription factor E3 [K09105]
MITF (120593791): microphthalmia-associated transcription factor isoform X1 [K09455]
GNPTG (120620216): N-acetylglucosamine-1-phosphotransferase subunit gamma isoform X1 [K10087]
M6PR (120611698): cation-dependent mannose-6-phosphate receptor [K10089]
120582423: toll-like receptor 9 isoform X1 [K10161]
TLR8 (120611411): toll-like receptor 8 [K10170]
HGSNAT (120595663): heparan-alpha-glucosaminide N-acetyltransferase [K10532; EC 2.3.1.78]
TELO2 (120620219): telomere length regulation protein TEL2 homolog isoform X1 [K11137]
AP2A2 (120584678): AP-2 complex subunit alpha-2 isoform X1 [K11824]
AP2A1 (120615574): AP-2 complex subunit alpha-1 [K11824]
AP2B1 (120620891): AP-2 complex subunit beta isoform X1 [K11825]
AP2M1 (120593006): AP-2 complex subunit mu isoform X1 [K11826]
AP2S1 (120617894): AP-2 complex subunit sigma [K11827]
SLC17A5 (120595005): MFS transporter, ACS family, solute carrier family 17 (sodium-dependent inorganic phosphate cotransporter), member 5 [K12301]
ENTPD4 (120606651): ectonucleoside triphosphate diphosphohydrolase 4 isoform X1 [K12305; EC 3.6.1.6]
MFSD8 (120616246): MFS transporter, DHA1 family, ceroid-lipofuscinosis neuronal protein 7 [K12307]
GLB1 (120586787): beta-galactosidase [K12309; EC 3.2.1.23]
CTBS (120583275): di-N-acetylchitobiase [K12310; EC 3.2.1.-]
120599868: di-N-acetylchitobiase [K12310; EC 3.2.1.-]
MAN2B1 (120618549): lysosomal alpha-mannosidase [K12311; EC 3.2.1.24]
GAA (120600099): lysosomal alpha-glucosidase isoform X1 [K12316; EC 3.2.1.20]
120587653: LOW QUALITY PROTEIN: natural resistance-associated macrophage protein 1-like [K12347]
120587654: LOW QUALITY PROTEIN: natural resistance-associated macrophage protein 1-like [K12347]
ASAH1 (120583819): acid ceramidase [K12348; EC 3.5.1.23]
SMPD1 (120590241): sphingomyelin phosphodiesterase [K12350; EC 3.1.4.12]
CLN6 (120604473): ceroid-lipofuscinosis neuronal protein 6 [K12359]
CLN8 (120614416): ceroid-lipofuscinosis neuronal protein 8 [K12360]
HEXA (120597867): hexosaminidase [K12373; EC 3.2.1.52]
HEXB (120598586): hexosaminidase [K12373; EC 3.2.1.52]
PSAPL1 (120582733): proactivator polypeptide-like 1 [K12382]
120609504: prosaposin isoform X1 [K12382]
GM2A (120581584): ganglioside GM2 activator [K12383]
SCARB2 (120588226): lysosome membrane protein 2 [K12384]
NPC1 (120587554): Niemann-Pick C1 protein [K12385]
CTNS (120621076): cystinosin isoform X1 [K12386]
LAPTM4B (120595672): lysosomal-associated transmembrane protein [K12387]
LAPTM5 (120599595): lysosomal-associated transmembrane protein [K12387]
LAPTM4A (120621924): lysosomal-associated transmembrane protein [K12387]
SORT1 (120584983): sortilin [K12388]
CLN3 (120620132): battenin [K12389]
CLN5 (120621521): ceroid-lipofuscinosis neuronal protein 5 [K12390]
AP1G2 (120593414): AP-1 complex subunit gamma-1 [K12391]
AP1G1 (120593875): AP-1 complex subunit gamma-1 [K12391]
AP1B1 (120601969): AP-1 complex subunit beta-1 [K12392]
AP1M1 (120606490): AP-1 complex subunit mu [K12393]
AP1M2 (120610858): AP-1 complex subunit mu [K12393]
AP1S1 (120591669): AP-1 complex subunit sigma 1/2 [K12394]
AP1S2 (120594302): AP-1 complex subunit sigma 1/2 [K12394]
AP1S3 (120596823): AP-1 complex subunit sigma-3 [K12395]
AP3D1 (120583720): AP-3 complex subunit delta [K12396]
AP3B2 (120599414): AP-3 complex subunit beta [K12397]
AP3B1 (120612461): AP-3 complex subunit beta [K12397]
AP3M2 (120595520): AP-3 complex subunit mu [K12398]
AP3M1 (120609555): AP-3 complex subunit mu [K12398]
AP3S1 (120590846): AP-3 complex subunit sigma [K12399]
120592524: AP-3 complex subunit sigma [K12399]
AP3S2 (120599374): AP-3 complex subunit sigma [K12399]
AP4E1 (120623106): AP-4 complex subunit epsilon-1 [K12400]
AP4B1 (120585052): AP-4 complex subunit beta-1 [K12401]
AP4M1 (120587443): AP-4 complex subunit mu-1 [K12402]
AP4S1 (120608568): AP-4 complex subunit sigma-1 [K12403]
GGA2 (120584541): ADP-ribosylation factor-binding protein GGA [K12404]
GGA3 (120600263): ADP-ribosylation factor-binding protein GGA [K12404]
GGA1 (120614835): ADP-ribosylation factor-binding protein GGA [K12404]
CTSA (120603734): lysosomal protective protein isoform X1 [K13289; EC 3.4.16.5]
NPC2 (120619498): Niemann-Pick C2 protein [K13443]
SUMF1 (120582433): formylglycine-generating enzyme [K13444; EC 1.8.3.7]
TPCN2 (120584637): two pore calcium channel protein 2 [K14077]
SLC36A2 (120581582): solute carrier family 36 (proton-coupled amino acid transporter) [K14209]
SLC36A3 (120581583): solute carrier family 36 (proton-coupled amino acid transporter) [K14209]
SLC36A1 (120581587): solute carrier family 36 (proton-coupled amino acid transporter) [K14209]
SLC36A4 (120590059): solute carrier family 36 (proton-coupled amino acid transporter) [K14209]
ACP5 (120610815): tartrate-resistant acid phosphatase type 5 [K14379; EC 3.1.3.2]
ACP2 (120607241): lysosomal acid phosphatase [K14410; EC 3.1.3.2]
SLC15A3 (120600859): solute carrier family 15 (peptide/histidine transporter), member 3/4 [K14638]
SLC15A4 (120615990): solute carrier family 15 (peptide/histidine transporter), member 3/4 [K14638]
SLC38A9 (120608184): solute carrier family 38 (sodium-coupled neutral amino acid transporter), member 9 [K14995]
SLC29A2 (120584805): solute carrier family 29 (equilibrative nucleoside transporter), member 1/2/3 [K15014]
SLC29A1 (120596183): solute carrier family 29 (equilibrative nucleoside transporter), member 1/2/3 [K15014]
SLC29A3 (120609501): solute carrier family 29 (equilibrative nucleoside transporter), member 1/2/3 [K15014]
TFEB (120595965): transcription factor EB [K15590]
AKT1S1 (120615527): proline-rich AKT1 substrate 1 isoform X1 [K16184]
RRAGB (120593525): ras-related GTP-binding protein B isoform X1 [K16185]
RRAGA (120608488): ras-related GTP-binding protein A [K16185]
RRAGC (120593278): ras-related GTP-binding protein C [K16186]
RRAGD (120594817): ras-related GTP-binding protein D isoform X1 [K16186]
LAMTOR5 (120585006): ragulator complex protein LAMTOR5 [K16344]
BLOC1S2 (120609208): biogenesis of lysosome-related organelles complex 1 subunit 2 isoform X1 [K16750]
TPCN1 (120606740): two pore calcium channel protein 1 isoform X1 [K16896]
VPS26A (120609463): vacuolar protein sorting-associated protein 26A/B [K18466]
VPS26B (120615666): vacuolar protein sorting-associated protein 26A/B [K18466]
VPS29 (120616092): vacuolar protein sorting-associated protein 29 [K18467]
VPS35 (120617224): vacuolar protein sorting-associated protein 35 [K18468]
AP5B1 (120584835): AP-5 complex subunit beta-1 [K19022]
AP5S1 (120603437): AP-5 complex subunit sigma-1 [K19024]
AP5Z1 (120615628): AP-5 complex subunit zeta-1 [K19025]
SPG11 (120622702): spatacsin [K19026]
ZFYVE26 (120612773): zinc finger FYVE domain-containing protein 26 [K19027]
LITAF (120620393): lipopolysaccharide-induced tumor necrosis factor-alpha factor [K19363]
VPS13A (120588011): vacuolar protein sorting-associated protein 13A/C [K19525]
VPS13C (120604344): vacuolar protein sorting-associated protein 13A/C [K19525]
SNAPIN (120592267): SNARE-associated protein Snapin [K20002]
OSBPL1A (120587430): oxysterol-binding protein-related protein 1/2 [K20174]
OSBPL2 (120603907): oxysterol-binding protein-related protein 1/2 [K20174]
VPS11 (120605693): vacuolar protein sorting-associated protein 11 homolog isoform X1 [K20179]
VPS16 (120603462): vacuolar protein sorting-associated protein 16 homolog [K20180]
VPS18 (120587164): vacuolar protein sorting-associated protein 18 homolog [K20181]
VPS33A (120616052): vacuolar protein sorting-associated protein 33A [K20182]
VPS39 (120622752): vam6/Vps39-like protein [K20183]
VPS41 (120591749): vacuolar protein sorting-associated protein 41 homolog isoform X1 [K20184]
BLOC1S1 (120604876): biogenesis of lysosome-related organelles complex 1 subunit 1 [K20185]
BLOC1S5 (120607667): biogenesis of lysosome-related organelles complex 1 subunit 5 [K20187]
BLOC1S6 (120622684): biogenesis of lysosome-related organelles complex 1 subunit 6 [K20188]
DTNBP1 (120598877): dysbindin [K20189]
LAMTOR1 (120590294): ragulator complex protein LAMTOR1 [K20397]
LAMTOR2 (120619760): ragulator complex protein LAMTOR2 [K20398]
LAMTOR4 (120591829): ragulator complex protein LAMTOR4 [K20399]
120603394: ragulator complex protein LAMTOR4 [K20399]
DEPTOR (120595406): DEP domain-containing mTOR-interacting protein [K20402]
TTI1 (120603644): TELO2-interacting protein 1 homolog [K20403]
120600696: oxysterol-binding protein 1 [K20456]
OSBPL6 (120597172): oxysterol-binding protein-related protein 3/6/7 [K20463]
OSBPL3 (120602354): oxysterol-binding protein-related protein 3/6/7 [K20463]
OSBPL7 (120611233): oxysterol-binding protein-related protein 3/6/7 [K20463]
OSBPL5 (120584631): oxysterol-binding protein-related protein 5 [K20464]
KXD1 (120606567): KxDL motif-containing protein 1 [K20818]
BORCS5 (120613726): BLOC-1 related complex subunit 5 [K20819]
BORCS6 (120589702): BLOC-1 related complex subunit 6 [K20820]
BORCS7 (120609140): BLOC-1 related complex subunit 7 [K20821]
BORCS8 (120606588): BLOC-1 related complex subunit 8 [K20822]
SLC11A2 (120602147): natural resistance-associated macrophage protein 2 isoform X1 [K21398]
FIG4 (120608347): phosphatidylinositol 3,5-bisphosphate 5-phosphatase [K22913; EC 3.1.3.-]
PLEKHM1 (120589255): pleckstrin homology domain-containing family M member 1 [K23282]
OSTM1 (120608093): osteopetrosis-associated transmembrane protein 1 [K23863]
DMXL1 (120590859): rabconnectin-3a [K24155]
DMXL2 (120622818): rabconnectin-3a [K24155]
ROGDI (120620355): protein rogdi [K24628]
WDR7 (120584874): rabconnectin-3b [K24738]
TMEM175 (120582719): TMEM175 potassium channel family protein [K24915]
NCOA7 (120596282): nuclear receptor coactivator 7 [K25442]
TMEM251 (120619634): lysosomal enzyme trafficking factor [K26747]
GPR155 (120597035): lysosomal cholesterol signaling protein [K28455]
